Transport, Outer Membrane Porin in an organism or community that the file does not name
Subsystem of SRR9205656.asm1 (Gibbons-Lab/2021_microbiome_course_data), a genome-scale metabolic model of an organism or community that the file does not name. It holds 89 reactions and 5 genes.
The model file names no subsystems; reactions are grouped by the subsystem or pathway that their identifiers have in BiGG, VMH, KEGG or MetaCyc, so a group may be only a fragment of its pathway.

1. 23cAMP transport via diffusion (extracellular to periplasm)
   2',3'-Cyclic AMP [extracellular space] <-> 2',3'-Cyclic AMP [periplasm]
   MetaNetX MNXR94718

2. 23cCMP transport via diffusion (extracellular to periplasm)
   2',3'-Cyclic CMP [extracellular space] <-> 2',3'-Cyclic CMP [periplasm]
   MetaNetX MNXR94720

3. 23cGMP transport via diffusion (extracellular to periplasm)
   2',3'-Cyclic GMP [extracellular space] <-> 2',3'-Cyclic GMP [periplasm]
   MetaNetX MNXR94721

4. 23cUMP transport via diffusion (extracellular to periplasm)
   2',3'-Cyclic UMP [extracellular space] <-> 2',3'-Cyclic UMP [periplasm]
   MetaNetX MNXR94726

5. LalaDgluMdap (tripeptide) transport via diffusion (extracellular to periplasm)
   L-alanine-D-glutamate-meso-2,6-diaminoheptanedioate [extracellular space] <-> L-alanine-D-glutamate-meso-2,6-diaminoheptanedioate [periplasm]
   MetaNetX MNXR94971

6. LalaDgluMdapDala (pentapeptide) transport via diffusion (extracellular to periplasm)
   L-alanine-D-glutamate-meso-2,6-diaminoheptanedioate-D-alanine [extracellular space] <-> L-alanine-D-glutamate-meso-2,6-diaminoheptanedioate-D-alanine [periplasm]
   MetaNetX MNXR95051

7. Adenine transport via diffusion (extracellular to periplasm)
   Adenine [extracellular space] <-> Adenine [periplasm]
   MetaNetX MNXR95445

8. L-alanine transport via diffusion (extracellular to periplasm)
   L-Alanine [extracellular space] <-> L-Alanine [periplasm]
   MetaNetX MNXR95706

9. Allose transport via diffusion (extracellular to periplasm)
   D-Allose [extracellular space] <-> D-Allose [periplasm]
   MetaNetX MNXR95776

10. GlcNAc-anhMurNAc transport via diffusion (extracellular to periplasm)
   N-Acetyl-D-glucosamine(anhydrous)N-Acetylmuramic acid [extracellular space] <-> N-Acetyl-D-glucosamine(anhydrous)N-Acetylmuramic acid [periplasm]
   MetaNetX MNXR95839

11. L-arginine transport via diffusion (extracellular to periplasm)
   L-Arginine [extracellular space] <-> L-Arginine [periplasm]
   Rhea 32143, 32144; MetaNetX MNXR95951

12. L-asparagine transport via diffusion (extracellular to periplasm)
   L-Asparagine [extracellular space] <-> L-Asparagine [periplasm]
   MetaNetX MNXR96069

13. Arsenite transport via diffusion (extracellular to periplasm)
   Arsenite [extracellular space] <-> Arsenite [periplasm]
   MetaNetX MNXR96073

14. Cadmium (Cd+2) transport via diffusion (extracellular to periplasm)
   Cadmium [extracellular space] <-> Cadmium [periplasm]
   Rhea 28707, 28708; MetaNetX MNXR96499

15. Choline transport via diffusion (extracellular to periplasm)
   Choline [extracellular space] <-> Choline [periplasm]
   Rhea 32751, 32752; MetaNetX MNXR96693

16. Cellobiose transport transport via diffusion extracellular to periplasm
   Cellobiose [extracellular space] <-> Cellobiose [periplasm]
   MetaNetX MNXR96760

17. Chloramphenicol transport via diffusion (extracellular to periplasm)
   Chloramphenicol [extracellular space] <-> Chloramphenicol [periplasm]
   Rhea 35287, 35288; MetaNetX MNXR96808

18. CO2 transport via diffusion (extracellular to periplasm)
   CO2 [extracellular space] <-> CO2 [periplasm]
   Genes: none (spontaneous)
   MetaNetX MNXR96810

19. L-carnitine transport via diffusion (extracellular to periplasm)
   L-Carnitine [extracellular space] <-> L-Carnitine [periplasm]
   Rhea 34959, 34960; MetaNetX MNXR96906

20. DAMP transport via diffusion (extracellular to periplasm)
   DAMP [extracellular space] <-> DAMP [periplasm]
   MetaNetX MNXR97136

21. D-arabinose transport via diffusion (extracellular to periplasm)
   D Arabinose [extracellular space] <-> D Arabinose [periplasm]
   MetaNetX MNXR95912

22. Decanoate transport via diffusion (extracellular to periplasm)
   Decanoate (n-C10:0) [extracellular space] <-> Decanoate (n-C10:0) [periplasm]
   MetaNetX MNXR97181

23. DCMP transport via diffusion (extracellular to periplasm)
   DCMP [extracellular space] <-> DCMP [periplasm]
   MetaNetX MNXR97186

24. DGMP transport via diffusion (extracellular to periplasm)
   DGMP [extracellular space] <-> DGMP [periplasm]
   MetaNetX MNXR97322

25. DIMP transport via diffusion (extracellular to periplasm)
   DIMP C10H12N4O7P [extracellular space] <-> DIMP C10H12N4O7P [periplasm]
   MetaNetX MNXR97463

26. Doxorubicin transport via diffusion (extracellular to periplasm)
   Doxorubicin [extracellular space] <-> Doxorubicin [periplasm]
   Rhea 35079, 35080; MetaNetX MNXR97760

27. Deoxyribose transport via diffusion extracellular to periplasm
   Deoxyribose [extracellular space] <-> Deoxyribose [periplasm]
   MetaNetX MNXR97783

28. DTMP transport via diffusion (extracellular to periplasm)
   DTMP [extracellular space] <-> DTMP [periplasm]
   MetaNetX MNXR97806

29. DUMP transport via diffusion (extracellular to periplasm)
   DUMP [extracellular space] <-> DUMP [periplasm]
   MetaNetX MNXR97813

30. D-lactate transport via diffusion (extracellular to periplasm)
   D-Lactate [extracellular space] <-> D-Lactate [periplasm]
   MetaNetX MNXR97840

31. Iron (II) transport via diffusion (extracellular to periplasm)
   Fe2+ [extracellular space] <-> Fe2+ [periplasm]
   Genes: k141_115_130
   Rhea 28486, 28487; MetaNetX MNXR99505

32. D-fructose transport via diffusion (extracellular to periplasm)
   D-Fructose [extracellular space] <-> D-Fructose [periplasm]
   MetaNetX MNXR99663

33. L-fucose transport via diffusion (extracellular to periplasm)
   L-Fucose [extracellular space] <-> L-Fucose [periplasm]
   MetaNetX MNXR99704

34. Fusidic acid transport via diffusion (extracellular to periplasm)
   Fusidic acid [extracellular space] <-> Fusidic acid [periplasm]
   Rhea 35103, 35104; MetaNetX MNXR99717

35. Glycerophoglycerol transport via diffusion (extracellular to periplasm)
   Glycerophosphoglycerol [extracellular space] <-> Glycerophosphoglycerol [periplasm]
   MetaNetX MNXR99886

36. Beta D-galactose transport via diffusion (extracellular to periplasm)
   Beta D-Galactose [extracellular space] <-> Beta D-Galactose [periplasm]
   MetaNetX MNXR99953

37. D-galactarte transport via diffusion (extracellular to periplasm)
   D-Galactarate [extracellular space] <-> D-Galactarate [periplasm]
   Rhea 28478, 28479; MetaNetX MNXR99963

38. D-glucuronat transport via diffusion (extracellular to periplasm)
   D-Glucuronate [extracellular space] <-> D-Glucuronate [periplasm]
   MetaNetX MNXR100235

39. L-glutamine transport via diffusion (extracellular to periplasm)
   L-Glutamine [extracellular space] <-> L-Glutamine [periplasm]
   MetaNetX MNXR100259

40. L-glutamate transport via diffusion (extracellular to periplasm)
   L-Glutamate [extracellular space] <-> L-Glutamate [periplasm]
   MetaNetX MNXR100301

41. Glycine betaine transport via diffusion (extracellular to periplasm)
   Glycine betaine [extracellular space] <-> Glycine betaine [periplasm]
   Rhea 28943, 28944; MetaNetX MNXR100317

42. Glycolate transport via diffusion (extracellular to periplasm)
   Glycolate [extracellular space] <-> Glycolate [periplasm]
   Rhea 29447, 29448; MetaNetX MNXR100333

43. Hydrogen peroxide transport via diffusion (external)
   Hydrogen peroxide [extracellular space] <-> Hydrogen peroxide [periplasm]
   Genes: none (spontaneous)
   MetaNetX MNXR98640

44. H2O transport via diffusion (extracellular to periplasm)
   H2O [extracellular space] <-> H2O [periplasm]
   Genes: none (spontaneous)
   Rhea 29667, 29668; MetaNetX MNXR98641

45. H2s transport via diffusion (extracellular to periplasm)
   Hydrogen sulfide [extracellular space] <-> Hydrogen sulfide [periplasm]
   MetaNetX MNXR100494

46. Hydrogen transport via diffusion (extracellular to periplasm)
   Hydrogen [extracellular space] <-> Hydrogen [periplasm]
   Genes: k141_88_140 and k141_88_142
   MetaNetX MNXR100495

47. L-histidine transport via diffusion (extracellular to periplasm)
   L-Histidine [extracellular space] <-> L-Histidine [periplasm]
   MetaNetX MNXR100649

48. Hexanoate transport via diffusion (extracellular to periplasm)
   Hexanoate (n-C6:0) [extracellular space] <-> Hexanoate (n-C6:0) [periplasm]
   MetaNetX MNXR100750

49. L-isoleucine transport via diffusion (extracellular to periplasm)
   L-Isoleucine [extracellular space] <-> L-Isoleucine [periplasm]
   MetaNetX MNXR100824

50. IMP transport via diffusion (extracellular to periplasm)
   IMP [extracellular space] <-> IMP [periplasm]
   MetaNetX MNXR100831

51. Indole transport via diffusion (extracellular to periplasm)
   Indole [extracellular space] <-> Indole [periplasm]
   MetaNetX MNXR100836

52. L-alanyl-D-glutamate transport via diffusion (extracellular to periplasm)
   L-alanine-D-glutamate [extracellular space] <-> L-alanine-D-glutamate [periplasm]
   Rhea 35127, 35128; MetaNetX MNXR101003

53. L-alanyl-L-glutamate transport via diffusion (extracellular to periplasm)
   L-alanine-L-glutamate [extracellular space] <-> L-alanine-L-glutamate [periplasm]
   Rhea 35135, 35136; MetaNetX MNXR101005

54. L-leucine transport via diffusion (extracellular to periplasm)
   L-Leucine [extracellular space] <-> L-Leucine [periplasm]
   MetaNetX MNXR101057

55. L-Lyxose transport via diffusion (extracellular to periplasm)
   L-Lyxose [extracellular space] <-> L-Lyxose [periplasm]
   MetaNetX MNXR101272

56. L-lactate transport via diffusion (extracellular to periplasm)
   L-Lactate [extracellular space] <-> L-Lactate [periplasm]
   Rhea 34987, 34988; MetaNetX MNXR100999

57. D-mannose transport via diffusion (extracellular to periplasm)
   D-Mannose [extracellular space] <-> D-Mannose [periplasm]
   MetaNetX MNXR101402

58. Methanol transport via diffusion (extracellular to periplasm)
   Methanol [extracellular space] <-> Methanol [periplasm]
   Genes: none (spontaneous)
   Rhea 34871, 34872; MetaNetX MNXR101464

59. L-methionine transport via diffusion (extracellular to periplasm)
   L-Methionine [extracellular space] <-> L-Methionine [periplasm]
   MetaNetX MNXR101493

60. Magnesium (Mg+2) transport via diffusion (extracellular to periplasm)
   Magnesium [extracellular space] <-> Magnesium [periplasm]
   Genes: k141_27_19
   Rhea 29827, 29828; MetaNetX MNXR101507

61. Ammonia transport via diffusion (extracellular to periplasm)
   Ammonium [extracellular space] <-> Ammonium [periplasm]
   Genes: none (spontaneous)
   Rhea 28747, 28748; MetaNetX MNXR101950

62. Nitrite transport via diffusion (extracellular to periplasm)
   Nitrite [extracellular space] <-> Nitrite [periplasm]
   Rhea 28983, 28984; MetaNetX MNXR101912

63. Nitrate transport via diffusion (extracellular to periplasm)
   Nitrate [extracellular space] <-> Nitrate [periplasm]
   Rhea 34923, 34924; MetaNetX MNXR101992

64. Oxygen transport via diffusion (extracellular to periplasm)
   O2 [extracellular space] <-> O2 [periplasm]
   Genes: none (spontaneous)
   MetaNetX MNXR102090

65. Octanoate transport via diffusion (extracellular to periplasm)
   Octanoate (n-C8:0) [extracellular space] <-> Octanoate (n-C8:0) [periplasm]
   Rhea 29759, 29760; MetaNetX MNXR99126

66. Ornithine transport via diffusion (extracellular to periplasm)
   Ornithine [extracellular space] <-> Ornithine [periplasm]
   MetaNetX MNXR102223

67. Phenethylacetaldehyde transport via diffusion (extracellular to periplasm)
   Phenylacetaldehyde [extracellular space] <-> Phenylacetaldehyde [periplasm]
   MetaNetX MNXR102312

68. Phenethylamine transport via diffusion (extracellular to periplasm)
   Phenethylamine [extracellular space] <-> Phenethylamine [periplasm]
   Rhea 29743, 29744; MetaNetX MNXR102462

69. L-Prolinylglycine transport via diffusion (extracellular to periplasm)
   L-Prolinylglycine [extracellular space] <-> L-Prolinylglycine [periplasm]
   MetaNetX MNXR103191

70. L-proline transport via diffusion (extracellular to periplasm)
   L-Proline [extracellular space] <-> L-Proline [periplasm]
   MetaNetX MNXR103213

71. Ribose transport via diffusion (extracellular to periplasm)
   D-Ribose [extracellular space] <-> D-Ribose [periplasm]
   MetaNetX MNXR104036

72. L-rhamnose transport via diffusion (extracellular to periplasm)
   L-Rhamnose [extracellular space] <-> L-Rhamnose [periplasm]
   Rhea 34995, 34996; MetaNetX MNXR104042

73. Selenate transport via diffusion (extracellular to periplasm)
   Selenate [extracellular space] <-> Selenate [periplasm]
   Rhea 34887, 34888; MetaNetX MNXR104327

74. L-serine transport via diffusion (extracellular to periplasm)
   L-Serine [extracellular space] <-> L-Serine [periplasm]
   Rhea 35031, 35032; MetaNetX MNXR104354

75. Selenite transport via diffusion (extracellular to periplasm)
   Selenite [extracellular space] <-> Selenite [periplasm]
   Rhea 34891, 34892; MetaNetX MNXR104325

76. Sulfite transport via diffusion (extracellular to periplasm)
   Sulfite [extracellular space] <-> Sulfite [periplasm]
   MetaNetX MNXR104460

77. Sulfate transport via diffusion (extracellular to periplasm)
   Sulfate [extracellular space] <-> Sulfate [periplasm]
   Genes: k141_76_67
   Rhea 34983, 34984; MetaNetX MNXR104469

78. Sucrose transport transport via diffusion (extracellular to periplasm)
   Sucrose [extracellular space] <-> Sucrose [periplasm]
   MetaNetX MNXR104641

79. Tetrathionate transport via diffusion extracellular to periplasm
   Tetrathionate [extracellular space] <-> Tetrathionate [periplasm]
   MetaNetX MNXR104796

80. L-threonine transport via diffusion (extracellular to periplasm)
   L-Threonine [extracellular space] <-> L-Threonine [periplasm]
   Rhea 35019, 35020; MetaNetX MNXR104852

81. Trehalose transport via diffusion (extracellular to periplasm)
   Trehalose [extracellular space] <-> Trehalose [periplasm]
   Rhea 17629, 17630; MetaNetX MNXR104933

82. Tetracycline transport via diffusion (extracellular to periplasm)
   Tetracycline [extracellular space] <-> Tetracycline [periplasm]
   Rhea 35239, 35240; MetaNetX MNXR104976

83. UDP-N-acetyl-D-glucosamine transport via diffusion (extracellular to periplasm)
   UDP-N-acetyl-D-glucosamine [extracellular space] <-> UDP-N-acetyl-D-glucosamine [periplasm]
   MetaNetX MNXR105021

84. Uric acid transport
   Urate [extracellular space] <-> Urate [periplasm]

85. Uracil transport via diffusion (extracellular to periplasm)
   Uracil [extracellular space] <-> Uracil [periplasm]
   Rhea 27318, 27319; MetaNetX MNXR105147

86. L-valine transport via diffusion (extracellular to periplasm)
   L-Valine [extracellular space] <-> L-Valine [periplasm]
   Rhea 29703, 29704; MetaNetX MNXR105190

87. Xanthine transport via diffusion (extracellular to periplasm)
   Xanthine [extracellular space] <-> Xanthine [periplasm]
   MetaNetX MNXR105226

88. XMP transport via diffusion (extracellular to periplasm)
   Xanthosine 5'-phosphate [extracellular space] <-> Xanthosine 5'-phosphate [periplasm]
   MetaNetX MNXR105231

89. D-xylose transport via diffusion (extracellular to periplasm)
   D-Xylose [extracellular space] <-> D-Xylose [periplasm]
   MetaNetX MNXR105270